Peptidoglycan biosynthesis in Staphylococcus aureus subsp. aureus JH9
Subsystem of 359786.13 (emmamglass/PATHGENN), a genome-scale metabolic model of Staphylococcus aureus subsp. aureus JH9. It holds 7 reactions and 10 genes.
The model file names no subsystems; reactions are grouped by the subsystem or pathway that their identifiers have in BiGG, VMH, KEGG or MetaCyc, so a group may be only a fragment of its pathway.
Identifiers like sau:SA0876 are KEGG genes, often of other species, which seem to stand in for this genome's matching genes.

1. Udp-N-Acetylmuramoyl-L-Alanyl-D-Glutamate:L-Lysine Gamma-Ligase (Adp-Forming) (rxn02009_c), EC 6.3.2.7
   L-Lysine + UDP-N-acetylmuramoyl-L-alanyl-D-glutamate + ATP → UDP-N-acetylmuramoyl-L-alanyl-D-glutamyl-L-lysine + ADP + Phosphate + H+  (cytosol)
   Genes: sau:SA0876

2. Udp-N-Acetylmuramoyl-L-Alanyl-D-Glutamyl-L-Lysine:Alanyl-D-Alanine Ligase (Adp-Forming) (rxn03140_c), EC 6.3.2.10
   ATP + Ala-Ala + UDP-N-acetylmuramoyl-L-alanyl-D-glutamyl-L-lysine ⇌ UDP-N-acetylmuramoyl-L-alanyl-D-glutamyl-L-lysyl-D-alanyl-D-alanine + ADP + Phosphate + H+  (cytosol)
   Genes: hmo:HM1_1592 or slac:SKTS_14590 or sau:SA1886 or halk:CUU95_12670

3. Undecaprenyl-diphosphate phosphohydrolase (rxn03901_c), EC 3.6.1.27
   Bactoprenyl diphosphate + H2O → Undecaprenylphosphate + Phosphate + 2 H+  (cytosol)
   Genes: marr:BKP56_04520 or sau:SA0638 or sau:SA1250

4. Udpmurac(Oyl-L-Ala-D-Gamma-Glu-L-Lys-D-Ala-D-Ala):Undecaprenyl-Phosphate Phospho-N-Acetylmuramoyl-Pentapeptide-Transferase (rxn03903_c), EC 2.7.8.13
   UDPMurAc(oyl-L-Ala-D-gamma-Glu-L-Lys-D-Ala-D-Ala) + Undecaprenylphosphate ⇌ MurAc(oyl-L-Ala-D-gamma-Glu-L-Lys-D-Ala-D-Ala)-diphospho- undecaprenol + UMP  (cytosol)
   Genes: sau:SA1025

5. Udp-N-Acetylmuramoyl-L-Alanyl-Gamma-D-Glutamyl-Meso-2,6-Diaminopimeloyl-D-Alanyl-D-Alanine:Undecaprenyl-Phosphate Phospho-N-Acetylmuramoyl-Pentapeptide-Transferase (rxn03904_c), EC 2.7.8.13
   Undecaprenylphosphate + UDP-N-acetylmuramoyl-L-alanyl-D-glutamyl-6-carboxy-L-lysyl-D-alanyl- D-alanine ⇌ UMP + Undecaprenyl-diphospho-N-acetylmuramoyl-L-alanyl-D-glutamyl-meso-2-6-diaminopimeloyl-D-alanyl-D-alanine  (cytosol)
   Genes: sau:SA1025

6. Udp-N-Acetyl-D-Glucosamine:Undecaprenyl-Diphospho-N-Acetylmuramoyl-L-Alanyl-Gamma-D-Glutamyl-Meso-2,6-Diaminopimeloyl-D-Alanyl-D-Alanine 4-Beta-N-Acetylglucosaminlytransferase (rxn03408_c), EC 2.4.1.227
   Undecaprenyl-diphospho-N-acetylmuramoyl-L-alanyl-D-glutamyl-meso-2-6-diaminopimeloyl-D-alanyl-D-alanine + UDP-N-acetylglucosamine ⇌ Undecaprenyl-diphospho-N-acetylmuramoyl--N-acetylglucosamine-L-ala-D-glu-meso-2-6-diaminopimeloyl-D-ala-D-ala + UDP  (cytosol)
   Genes: sau:SA1251

7. Udp-N-Acetyl-D-Glucosamine:N-Acetyl-Alpha-D-Muramyl(Oyl-L-Ala-Gamma-D-Glu-L-Lys-D-Ala-D-Ala)-Diphosphoundecaprenol 4-Beta-N-Acetylglucosaminlytransferase (rxn03933_c), EC 2.4.1.227
   MurAc(oyl-L-Ala-D-gamma-Glu-L-Lys-D-Ala-D-Ala)-diphospho- undecaprenol + UDP-N-acetylglucosamine ⇌ Undecaprenyl-diphospho-N-acetylmuramoyl-(N-acetylglucosamine)-L-alanyl-gamma-D-glutamyl-L-lysyl-D-alanyl-D-alanine + UDP  (cytosol)
   Genes: sau:SA1251

Genes: sau:SA1251, sau:SA0876, hmo:HM1_1592, slac:SKTS_14590, sau:SA1886, halk:CUU95_12670, marr:BKP56_04520, sau:SA0638, sau:SA1250, sau:SA1025